Exchange and demand reactions in an organism or community that the file does not name
Subsystem of 1496.3128.PATRIC.KEGGprot.bhi (csbl/cdifficile_diet_interactions), a genome-scale metabolic model of an organism or community that the file does not name. It holds 48 reactions.

Boundary reactions, extracellular, both ways: Na+; Phosphate; Sucrose; L-Lysine; Riboflavin; L-Isoleucine; Co2+; Sulfite; HYXN; L-Glutamate; Cl-; L-Phenylalanine; L-Histidine; Pyridoxol; L-Valine; Ca2+; Nitrite; Cytosine; BIOT; K+; L-Arginine; Trithionate; L-Tyrosine; L-Methionine; PAN; L-Proline; Nitrate; Folate; Mg; Mn2+; Fe2+; Nicotinamide; L-Leucine; L-Tryptophan; H+; D-glucose-6-phosphate; H2O; Ubiquinol-8; L-Alanine; L-Asparagine; L-Aspartate; L-Cysteine; L-Glutamine; Glycine; L-Serine; L-Threonine; D-Glucose.

Boundary reactions, cytosol, leaves the system: Biomass.